SRR22360842_bin.8 (ParkinsonLab/Chicken_microbiome): glycogen degradation I
Organism: an organism or community that the file does not name
10 reactions and 4 genes.

- H2O + Sucrose -> D-Glucose + D-Fructose in the cytosol. sucrose glucohydrolase (EC 3.2.1.26, 3.2.1.48), encoded by k141_72290_5673_2470. KEGG R00801, R06087; MetaNetX MNXR104638.
- Maltose + Amylotriose <-> D-Glucose + Maltotetraose in the cytosol. Amylomaltase (maltotriose) (EC 3.2.1.33, 2.4.1.25, 2.4.1.3), encoded by k141_44847_2042_54 or k141_55331_124_1290. MetaNetX MNXR95800.
- Maltose + Maltotetraose <-> D-Glucose + Maltopentaose in the cytosol. Amylomaltase (maltotetraose) (EC 3.2.1.33, 2.4.1.25, 2.4.1.3), encoded by k141_44847_2042_54 or k141_55331_124_1290. MetaNetX MNXR95801.
- Maltose + Maltopentaose <-> D-Glucose + Maltohexaose in the cytosol. Amylomaltase (maltopentaose) (EC 3.2.1.33, 2.4.1.25, 2.4.1.3), encoded by k141_44847_2042_54 or k141_55331_124_1290. MetaNetX MNXR95802.
- Maltose + Maltohexaose <-> D-Glucose + Maltoheptaose in the cytosol. Amylomaltase (maltohexaose) (EC 3.2.1.33, 2.4.1.25, 2.4.1.3), encoded by k141_44847_2042_54 or k141_55331_124_1290. MetaNetX MNXR95803.
- Glucose-1-phosphate <-> D-glucose-6-phosphate in the cytosol. alpha-D-Glucose 1-phosphate 1,6-phosphomutase (EC 5.4.2.2, 2.7.5.1), encoded by k141_86029_1495_5. KEGG R08639; MetaNetX MNXR102548.
- Ribose 1-phosphate <-> ribose-5-phosphate in the cytosol. D-Ribose 1,5-phosphomutase (EC 5.4.2.2, 2.7.5.1), encoded by k141_86029_1495_5. MetaNetX MNXR106810.
- alpha-D-Hexose 1-phosphate <-> alpha-D-Hexose 6-phosphate in the cytosol. alpha-D-Hexose 1-phosphate 1,6-phosphomutase (EC 5.4.2.2, 2.7.5.1), encoded by k141_86029_1495_5. KEGG R03319; MetaNetX MNXR108091.
- Glucose-1-phosphate <-> beta-D-Glucose 6-phosphate in the cytosol. alpha-D-glucose 1,6-phosphomutase (EC 5.4.2.2, 2.7.5.1), encoded by k141_86029_1495_5.
- Ribose 1-phosphate <-> alpha-D-Ribose 5-phosphate in the cytosol. D-Ribose 1,5-phosphomutase (EC 5.4.2.2, 2.7.5.1), encoded by k141_86029_1495_5.

Genes: k141_72290_5673_2470, k141_86029_1495_5, k141_44847_2042_54, k141_55331_124_1290